One subsystem of ecYeastGEM_HiT (SysBioChalmers/workshops), a genome-scale metabolic model of Saccharomyces cerevisiae S288C: 34 reactions and 16 genes.

reaction | equation | compartment | EC | gene rule | PMID
acetylglutamate kinase (No1) | ATP [mitochondrion] + N-acetyl-L-glutamate [mitochondrion] + 3.6075e-05 prot_Q01217 [cytoplasm] => ADP [mitochondrion] + N-acetyl-L-gamma-glutamyl phosphate [mitochondrion] | several | - | ARG56 [YER069W] | -
N-acetyl-g-glutamyl-phosphate reductase (No1) | H+ [mitochondrion] + N-acetyl-L-gamma-glutamyl phosphate [mitochondrion] + NADPH [mitochondrion] + 3.6075e-05 prot_Q01217 [cytoplasm] => 2-acetamido-5-oxopentanoate [mitochondrion] + NADP(+) [mitochondrion] + phosphate [mitochondrion] | several | - | ARG56 [YER069W] | -
acteylornithine transaminase (No1) | 2-acetamido-5-oxopentanoate [mitochondrion] + L-glutamate [mitochondrion] + 0.00017921 prot_P18544 [cytoplasm] => 2-oxoglutarate [mitochondrion] + N(2)-acetyl-L-ornithine [mitochondrion] | several | - | ARG8 [YOL140W] | -
L-alanine transaminase (No1) | 2-oxoglutarate [mitochondrion] + L-alanine [mitochondrion] + 4.5612e-05 prot_P52893 [cytoplasm] => L-glutamate [mitochondrion] + pyruvate [mitochondrion] | several | - | ALT1 [YLR089C] | -
aspartate transaminase (No1) | L-glutamate [mitochondrion] + oxaloacetate [mitochondrion] + 4.8393e-07 prot_Q01802 [cytoplasm] => 2-oxoglutarate [mitochondrion] + L-aspartate [mitochondrion] | several | - | AAT1 [YKL106W] | -
L-erythro-4-hydroxyglutamate:2-oxoglutarate aminotransferase (No1) | 2-oxoglutarate [mitochondrion] + erythro-4-hydroxy-L-glutamic acid [mitochondrion] + 8.6266e-07 prot_Q01802 [cytoplasm] => 4-hydroxy-2-oxoglutarate [mitochondrion] + L-glutamate [mitochondrion] | several | - | AAT1 [YKL106W] | -
N-acteylglutamate synthase (arm) | acetyl-CoA + L-glutamate => pmet_r_0761 | mitochondrion | - | ARG2 [YJL071W] or ARG7 [YMR062C] | -
N-acteylglutamate synthase (No1) | pmet_r_0761 [mitochondrion] + 0.0012626 prot_P40360 [cytoplasm] => coenzyme A [mitochondrion] + H+ [mitochondrion] + N-acetyl-L-glutamate [mitochondrion] | several | - | ARG2 [YJL071W] | -
N-acteylglutamate synthase (reversible) (arm) | coenzyme A + H+ + N-acetyl-L-glutamate => pmet_r_0761_REV | mitochondrion | - | ARG2 [YJL071W] or ARG7 [YMR062C] | -
N-acteylglutamate synthase (reversible) (No1) | 0.00035613 prot_P40360 [cytoplasm] + pmet_r_0761_REV [mitochondrion] => acetyl-CoA [mitochondrion] + L-glutamate [mitochondrion] | several | - | ARG2 [YJL071W] | -
ornithine transacetylase (No1) | L-glutamate [mitochondrion] + N(2)-acetyl-L-ornithine [mitochondrion] + 1.58329e-05 prot_Q04728 [cytoplasm] => N-acetyl-L-glutamate [mitochondrion] + ornithine [mitochondrion] | several | - | ARG7 [YMR062C] | -
L-alanine transaminase (reversible) (No1) | L-glutamate [mitochondrion] + pyruvate [mitochondrion] + 3.215e-05 prot_P52893 [cytoplasm] => 2-oxoglutarate [mitochondrion] + L-alanine [mitochondrion] | several | - | ALT1 [YLR089C] | -
N-acteylglutamate synthase (reversible) (No2) | 1.3291e-05 prot_Q04728 [cytoplasm] + pmet_r_0761_REV [mitochondrion] => acetyl-CoA [mitochondrion] + L-glutamate [mitochondrion] | several | - | ARG7 [YMR062C] | -
N-acteylglutamate synthase (No2) | pmet_r_0761 [mitochondrion] + 0.0012626 prot_Q04728 [cytoplasm] => coenzyme A [mitochondrion] + H+ [mitochondrion] + N-acetyl-L-glutamate [mitochondrion] | several | - | ARG7 [YMR062C] | -
allophanate hydrolase (No1) | 3 H+ + H2O + urea-1-carboxylic acid + 1.068e-05 prot_P32528 => 2 ammonium + 2 carbon dioxide | cytoplasm | - | DUR12 [YBR208C] | -
arginase (No1) | H2O + L-arginine + 0.0010288 prot_P00812 => ornithine + urea | cytoplasm | - | CAR1 [YPL111W] | -
ornithine carbamoyltransferase (No1) | carbamoyl phosphate + ornithine + 3.3875e-06 prot_P05150 => H+ + L-citrulline + phosphate | cytoplasm | - | ARG3 [YJL088W] | -
argininosuccinate synthase (No1) | ATP + L-aspartate + L-citrulline + 1.6101e-05 prot_P22768 => (N(omega)-L-arginino)succinic acid + AMP + diphosphate + H+ | cytoplasm | - | ARG1 [YOL058W] | -
argininosuccinate lyase (No1) | (N(omega)-L-arginino)succinic acid + 9.4805e-08 prot_P04076 => fumarate + L-arginine | cytoplasm | - | ARG4 [YHR018C] | -
argininosuccinate lyase (reversible) (No1) | fumarate + L-arginine + 9.4805e-08 prot_P04076 => (N(omega)-L-arginino)succinic acid | cytoplasm | - | ARG4 [YHR018C] | -
argininosuccinate synthase (reversible) (No1) | (N(omega)-L-arginino)succinic acid + AMP + diphosphate + H+ + 1.6101e-05 prot_P22768 => ATP + L-aspartate + L-citrulline | cytoplasm | - | ARG1 [YOL058W] | -
aspartate transaminase (No1) | 2-oxoglutarate + L-aspartate + 8.6266e-07 prot_P23542 => L-glutamate + oxaloacetate | cytoplasm | - | AAT2 [YLR027C] | -
glutamate dehydrogenase (NAD) (No1) | H2O + L-glutamate + NAD + 1.1574e-05 prot_P33327 => 2-oxoglutarate + ammonium + H+ + NADH | cytoplasm | - | GDH2 [YDL215C] | -
glutamate dehydrogenase (NADP) (arm) | 2-oxoglutarate + ammonium + H+ + NADPH => pmet_r_0471 | cytoplasm | - | GDH3 [YAL062W] or GDH1 [YOR375C] | -
glutamate dehydrogenase (NADP) (No1) | pmet_r_0471 + 5.2087e-06 prot_P39708 => H2O + L-glutamate + NADP(+) | cytoplasm | - | GDH3 [YAL062W] | -
glutamine synthetase (No1) | ammonium + ATP + L-glutamate + 5.2709e-06 prot_P32288 => ADP + H+ + L-glutamine + phosphate | cytoplasm | - | GLN1 [YPR035W] | -
aspartate transaminase (reversible) (No1) | L-glutamate + oxaloacetate + 4.8393e-07 prot_P23542 => 2-oxoglutarate + L-aspartate | cytoplasm | - | AAT2 [YLR027C] | -
L-erythro-4-hydroxyglutamate:2-oxoglutarate aminotransferase (No1) | 2-oxoglutarate + erythro-4-hydroxy-L-glutamic acid + 8.6266e-07 prot_P23542 => 4-hydroxy-2-oxoglutarate + L-glutamate | cytoplasm | - | AAT2 [YLR027C] | -
glutamate dehydrogenase (NADP) (No2) | pmet_r_0471 + 5.2087e-06 prot_P07262 => H2O + L-glutamate + NADP(+) | cytoplasm | - | GDH1 [YOR375C] | -
urea carboxylase (No1) | ATP + bicarbonate + urea + 1.3177e-06 prot_P32528 => ADP + H+ + phosphate + urea-1-carboxylic acid | cytoplasm | - | DUR12 [YBR208C] | -
aspartate transaminase (No1) | 2-oxoglutarate [peroxisome] + L-aspartate [peroxisome] + 8.6266e-07 prot_P23542 [cytoplasm] => L-glutamate [peroxisome] + oxaloacetate [peroxisome] | several | - | AAT2 [YLR027C] | -
tyrosine transaminase (No1) | 3-(4-hydroxyphenyl)pyruvate [peroxisome] + L-glutamate [peroxisome] + 4.1459e-07 prot_P23542 [cytoplasm] => 2-oxoglutarate [peroxisome] + L-tyrosine [peroxisome] | several | - | AAT2 [YLR027C] | -
L-erythro-4-hydroxyglutamate:2-oxoglutarate aminotransferase (No1) | 2-oxoglutarate [peroxisome] + erythro-4-hydroxy-L-glutamic acid [peroxisome] + 8.6266e-07 prot_P23542 [cytoplasm] => 4-hydroxy-2-oxoglutarate [peroxisome] + L-glutamate [peroxisome] | several | - | AAT2 [YLR027C] | -
aspartate transaminase (reversible) (No1) | L-glutamate [peroxisome] + oxaloacetate [peroxisome] + 4.8393e-07 prot_P23542 [cytoplasm] => 2-oxoglutarate [peroxisome] + L-aspartate [peroxisome] | several | - | AAT2 [YLR027C] | -

Genes: ARG56, ARG8, DUR12, CAR1, ARG4, ARG1, AAT2, AAT1, GDH2, GDH3, GDH1, GLN1, ALT1, ARG2, ARG7, ARG3

Subsystem: Arginine biosynthesis